One subsystem of AGORA2 Bdellovibrio bacteriovorus SSB218315, a genome-scale metabolic model of Bdellovibrio bacteriovorus SSB218315, version 2.01: 102 reactions and 100 genes.

1. Demand for ATP, Cytosolic
   ATP + H2O -> ADP + H+ + phosphate  (cytosol)

2. DNA replication
   -> DNA replication  (cytosol)
   Genes: B9G79_RS10955 and unknown genes and B9G79_RS01030 and B9G79_RS00785 and B9G79_RS09205 and B9G79_RS00140 and unknown gene and B9G79_RS02755 and B9G79_RS17120 and B9G79_RS00125 and B9G79_RS17955 and unknown gene and B9G79_RS00145 and B9G79_RS12925 and B9G79_RS11485 and unknown gene and B9G79_RS13750 and B9G79_RS08745 and unknown gene and B9G79_RS00130 and B9G79_RS13415 and B9G79_RS09210

3. Protein biosynthesis
   -> Protein biosynthesis  (cytosol)
   Genes: B9G79_RS07525 and B9G79_RS07620 and B9G79_RS11105 and B9G79_RS04420 and B9G79_RS15875 and B9G79_RS09030 and unknown gene and B9G79_RS04385 and B9G79_RS04430 and B9G79_RS17940 and B9G79_RS08570 and B9G79_RS04350 and B9G79_RS12805 and B9G79_RS04470 and B9G79_RS17905 and B9G79_RS09445 and B9G79_RS04485 and B9G79_RS08970 and B9G79_RS15870 and B9G79_RS04360 and B9G79_RS16035 and B9G79_RS04460 and B9G79_RS04455 and B9G79_RS17130 and B9G79_RS13855 and B9G79_RS04480 and B9G79_RS04380 and unknown gene and B9G79_RS00010 and B9G79_RS07155 and B9G79_RS10770 and B9G79_RS13850 and B9G79_RS04400 and B9G79_RS10710 and B9G79_RS16535 and B9G79_RS10765 and B9G79_RS04415 and B9G79_RS04425 and B9G79_RS00475 and B9G79_RS10705 and B9G79_RS04445 and B9G79_RS04355 and B9G79_RS04450 and B9G79_RS13355 and B9G79_RS04505 and B9G79_RS15805 and B9G79_RS04405 and (B9G79_RS03800 or B9G79_RS04520) and B9G79_RS07890 and B9G79_RS10795 and B9G79_RS13125 and B9G79_RS11475 and B9G79_RS04410 and B9G79_RS17945 and B9G79_RS15835 and B9G79_RS04510 and B9G79_RS04530 and B9G79_RS00150 and B9G79_RS17860 and B9G79_RS00765 and unknown gene and B9G79_RS18040 and B9G79_RS02875 and B9G79_RS04490 and B9G79_RS08545 and B9G79_RS04395 and B9G79_RS05525 and B9G79_RS17950 and unknown gene and B9G79_RS13845 and B9G79_RS07625 and B9G79_RS04515 and B9G79_RS04435 and B9G79_RS04465 and B9G79_RS04475 and B9G79_RS10315 and B9G79_RS04440

4. RNA transcription
   -> RNA transcription  (cytosol)
   Genes: B9G79_RS11125 and unknown gene and B9G79_RS17115 and unknown gene and B9G79_RS09945 and B9G79_RS04370 and B9G79_RS00155 and B9G79_RS04375 and B9G79_RS09375 and unknown gene and B9G79_RS04525 and B9G79_RS08560 and unknown gene

Boundary reactions, cytosol, leaves the system: 4-Hydroxy-benzyl alcohol; 5-deoxyribose; L-homocysteine.

Boundary reactions, extracellular space, both ways: 1,2-Diacyl-sn-glycerol (dioctadecanoyl, n-C18:0); meso-2,6-Diaminoheptanedioate; 2-Hydroxyphenylacetate; L-cysteate(1-); Adenosine; L-alanyl-L-aspartate; L-alanyl-L-glutamine; L-alanyl-L-glutamate; L-alanylglycine; L-alanyl-L-histidine; L-alanyl-L-leucine; L-alanyl-L-threonine; D-Arabinose; L-arginine; L-asparagine; butanesulfonate; benzoate; Benzamide; calcium(2+); Cadmium; L-cysteinylglycine; Chloride; Carbon dioxide; Co2+; Cu2+; Dextrin; ethanesulfonate; Fe2+; Fe3+; Folate; Fumarate; D-glucose; L-glutamate; Glycyl-L-asparagine; Glycyl-L-aspartate; Glycerol; Gly-Cys; Glycyl-L-glutamine; Glycyl-L-glutamate; Glycylleucine; Glycyl-L-methionine; Glycylphenylalanine; Glycylproline; Glycyl-L-tyrosine; proton; Water; hexanesulfonate; Hg2+; L-histidine; L-isoleucine; Isethionic acid; potassium; Lactose; L-leucine; L-malate; Maltose; Maltohexaose; maltotriose; L-methionine; L-methionyl-L-alanine; magnesium; Mn2+; 3-(n-Morpholino)Propanesulfonic Acid; Menaquinone 7; methanesulfonate; Nitrous oxide; Sodium; Ammonium; Nitric oxide; O2; adenosine 3,5-bismonophosphate(4-); Lead; L-phenylalanine; Protoheme; hydrogenphosphate; L-proline; Putrescine; Pyruvate; Riboflavin; D-glucitol; L-serine; sulfate; Spermidine; Succinate; Sucrose; sulfoacetate; Taurine; Thiamin; L-threonine; L-tryptophan; L-tyrosine; L-valine; Zinc.

Boundary reactions, cytosol, both ways: Produced biomass; Peptidoglycan polymer (n-1 subunits).

Genes: B9G79_RS10955, B9G79_RS01030, B9G79_RS00785, B9G79_RS09205, B9G79_RS00140, B9G79_RS02755, B9G79_RS17120, B9G79_RS00125, B9G79_RS17955, B9G79_RS00145, B9G79_RS12925, B9G79_RS11485, B9G79_RS13750, B9G79_RS08745, B9G79_RS00130, B9G79_RS13415, B9G79_RS09210, B9G79_RS07525, B9G79_RS07620, B9G79_RS11105, B9G79_RS04420, B9G79_RS15875, B9G79_RS09030, B9G79_RS04385, B9G79_RS04430, B9G79_RS17940, B9G79_RS08570, B9G79_RS04350, B9G79_RS12805, B9G79_RS04470, B9G79_RS17905, B9G79_RS09445, B9G79_RS04485, B9G79_RS08970, B9G79_RS15870, B9G79_RS04360, B9G79_RS16035, B9G79_RS04460, B9G79_RS04455, B9G79_RS17130, B9G79_RS13855, B9G79_RS04480, B9G79_RS04380, B9G79_RS00010, B9G79_RS07155, B9G79_RS10770, B9G79_RS13850, B9G79_RS04400, B9G79_RS10710, B9G79_RS16535, B9G79_RS10765, B9G79_RS04415, B9G79_RS04425, B9G79_RS00475, B9G79_RS10705, B9G79_RS04445, B9G79_RS04355, B9G79_RS04450, B9G79_RS13355, B9G79_RS04505, B9G79_RS15805, B9G79_RS04405, B9G79_RS03800, B9G79_RS04520, B9G79_RS07890, B9G79_RS10795, B9G79_RS13125, B9G79_RS11475, B9G79_RS04410, B9G79_RS17945, B9G79_RS15835, B9G79_RS04510, B9G79_RS04530, B9G79_RS00150, B9G79_RS17860, B9G79_RS00765, B9G79_RS18040, B9G79_RS02875, B9G79_RS04490, B9G79_RS08545, B9G79_RS04395, B9G79_RS05525, B9G79_RS17950, B9G79_RS13845, B9G79_RS07625, B9G79_RS04515, B9G79_RS04435, B9G79_RS04465, B9G79_RS04475, B9G79_RS10315, B9G79_RS04440, B9G79_RS11125, B9G79_RS17115, B9G79_RS09945, B9G79_RS04370, B9G79_RS00155, B9G79_RS04375, B9G79_RS09375, B9G79_RS04525, B9G79_RS08560

Subsystem: Exchange/demand reaction